# Cardiolipin Biosynthesis CL(10:0/16:1(11Z)/20:1(13Z)/20:1(11Z)) (SMP0004642, PW005440)

Organism: Saccharomyces cerevisiae
Category: Metabolite Pathway / Metabolic

## Description
The biosynthesis of cardiolipin (CL) begins in the endoplasmic reticulum. Glycerone phosphate interacts with an NADPH resulting in the release of NADP and glycerol 3-phosphate. Glycerol 3-phosphate reacts with glycerol-3-phosphate O-acyltransferase resulting in the release of 1-acyl-sn-glycerol 3-phosphate (lysophosphatidic acid or LysoPA). The resulting compound reacts with an acyl-CoA via lysophosphatidate acyltransferase, resulting in the release of a phosphatidic acid (PA or 1,2-diacyl-sn-glycerol 3-phosphate). Phosphatidic acid is transported to the mitochondrial outer membrane. Once in, it gets transported into the mitochondrial inner membrane. The phosphatidic acid reacts with cytidine triphosphate through a phosphatidate cytidyltransferase resulting in the release of a CDP-diacylglycerol (CDP-DG). The resulting compound reacts with a glycerol 3-phosphate through a CDP-diacylglycerol-glycerol-3-phosphate 3-phosphatidyltransferase resulting in the release of cytidine monophosphate and phosphatidylglycerophosphate (PGP). PGP reacts with phosphatidylglycerophosphatase GEP4 resulting in the release of phosphatidylglycerol (PG). PG reacts with a CDP-DG through a cardiolipin synthase resulting in the release of CL and cytidine monophosphate. Cardiolipin remodelling begins with the removal of an acyl chain to form 1-monolysocardiolipin (1-MLCL) via the lipase Cld1p. This is followed by the enzyme Taz1p transferring an acyl chain from a phospholipid (e.g. phosphatidylcholine) to reform cardiolipin.

## Proteins
Glycerol-3-phosphate O-acyltransferase 2 (GPT2, P36148); Glycerol-3-phosphate O-acyltransferase 1 (SCT1, P32784); acyl-CoA:lyso-phospholipid acyltransferase (ALE1, Q08548); Probable 1-acyl-sn-glycerol-3-phosphate acyltransferase (SLC1, P33333); Lipase 4 (TGL4, P36165); Lysophosphatidic acid:oleoyl-CoA acyltransferase 1 (LOA1, Q06508); Lipase 5 (TGL5, Q12043); CDP-diacylglycerol--glycerol-3-phosphate 3-phosphatidyltransferase (PGS1, P25578); Phosphatidate cytidylyltransferase, mitochondrial (TAM41, P53230); Phosphatidylglycerophosphatase GEP4, mitochondrial (GEP4, P38812); Protein UPS1, mitochondrial (UPS1, Q05776); Mitochondrial distribution and morphology protein 34 (MDM34, P53083); Phosphatidate cytidylyltransferase (CDS1, P38221); Mitochondrial distribution and morphology protein 35 (MDM35, O60200); Maintenance of mitochondrial morphology protein 1 (MMM1, P41800); Mitochondrial distribution and morphology protein 10 (MDM10, P18409); Mitochondrial distribution and morphology protein 12 (MDM12, Q92328); Cardiolipin synthase (CMP-forming) (CRD1, Q07560); lipase Cldp1 (CENPK1137D_3078, N1P9W4); transacylase Taz1p (CENPK1137D_1833, N1NWI7)

## Metabolites
(2E)-Hexadecenoyl-CoA; 1-MLCL(0:0/16:0/16:0/16:0); 1-palmitoylglycerol 3-phosphate; 2-MLCL(16:0/16:0/16:0/0:0); CDP-DG(10:0/16:1(11Z)); CDP-DG(20:1(13Z)/20:1(11Z)); CL(10:0/16:1(11Z)/20:1(13Z)/20:1(11Z)); Coenzyme A; Cytidine monophosphate; Cytidine triphosphate; Glycerol 3-phosphate; Glycerone phosphate; Hydrogen Ion; NADP; NADPH; PA(10:0/16:1(11Z)); PG(16:0/16:0); PGP(16:0/16:0); Palmityl-CoA; Phosphate; Pyrophosphate; Water

## Steps
1. Hydrogen Ion + Glycerone phosphate + NADPH => NADP + Glycerol 3-phosphate
2. (2E)-Hexadecenoyl-CoA + Glycerol 3-phosphate => Coenzyme A + 1-palmitoylglycerol 3-phosphate; enzyme: Glycerol-3-phosphate O-acyltransferase (GPT2, SCT1)
3. Palmityl-CoA + 1-palmitoylglycerol 3-phosphate => Coenzyme A + PA(10:0/16:1(11Z)); enzyme: oleoyl-CoA: lysophosphatidate acyltransferase (LOA1, ALE1, TGL4, SLC1, TGL5)
4. Transport: PA(10:0/16:1(11Z)) [Endoplasmic Reticulum] => PA(10:0/16:1(11Z)) [Mitochondrial Outer Membrane]; transporter: ERMES COMPLEX (MMM1, MDM12, MDM10, MDM34)
5. Transport: PA(10:0/16:1(11Z)) [Mitochondrial Outer Membrane] => PA(10:0/16:1(11Z)) [Inner Membrane]; transporter: Ups1/Mdm35p heterodimer (UPS1, MDM35)
6. PA(10:0/16:1(11Z)) + Cytidine triphosphate + Hydrogen Ion => Pyrophosphate + CDP-DG(10:0/16:1(11Z)); enzyme: Phosphatidate cytidylyltransferase (CDS1, TAM41); EC 2.7.7.41
7. CDP-DG(10:0/16:1(11Z)) + Glycerol 3-phosphate => Cytidine monophosphate + PGP(16:0/16:0) + Hydrogen Ion; enzyme: CDP-diacylglycerol--glycerol-3-phosphate 3-phosphatidyltransferase (PGS1); EC 2.7.8.5
8. Water + PGP(16:0/16:0) => PG(16:0/16:0) + Phosphate; enzyme: Phosphatidylglycerophosphatase GEP4, mitochondrial (GEP4); EC 3.1.3.27
9. PG(16:0/16:0) + CDP-DG(20:1(13Z)/20:1(11Z)) => Cytidine monophosphate + Hydrogen Ion + CL(10:0/16:1(11Z)/20:1(13Z)/20:1(11Z)); enzyme: Cardiolipin synthase (CMP-forming) (CRD1); EC 2.7.8.41
10. CL(10:0/16:1(11Z)/20:1(13Z)/20:1(11Z)) => CL(10:0/16:1(11Z)/20:1(13Z)/20:1(11Z)) (the change is not specified)
11. CL(10:0/16:1(11Z)/20:1(13Z)/20:1(11Z)) => 1-MLCL(0:0/16:0/16:0/16:0); enzyme: lipase Cldp1 (CENPK1137D_3078)
12. 1-MLCL(0:0/16:0/16:0/16:0) => 2-MLCL(16:0/16:0/16:0/0:0)
13. 2-MLCL(16:0/16:0/16:0/0:0) => 2-MLCL(16:0/16:0/16:0/0:0) (the change is not specified)
14. 2-MLCL(16:0/16:0/16:0/0:0) => CL(10:0/16:1(11Z)/20:1(13Z)/20:1(11Z)); enzyme: transacylase Taz1p (CENPK1137D_1833)

## References
PMID 8196651, PMID 7961476, PMID 15210723, PMID 7476212, PMID 8789261, PMID 9169874, PMID 11544256, PMID 8196765, PMID 24374639, PMID 7608137, PMID 1332308, PMID 8972579, PMID 8203164